One subsystem of EMBL GEMs Prevotella dentalis DSM 3688, a genome-scale metabolic model of Prevotella dentalis DSM 3688: 5 reactions and 5 genes.
The model file names no subsystems; reactions are grouped by the subsystem or pathway that their identifiers have in BiGG, VMH, KEGG or MetaCyc, so a group may be only a fragment of its pathway.

1. Citrate synthase, EC 2.3.3.3
   Acetyl-CoA + H2O + Oxaloacetate -> Citrate + CoA + H+  (cytosol)
   Genes: WP_005847707.1

2. Aconitase, EC 4.2.1.3
   Citrate <-> Isocitrate  (cytosol)
   Genes: WP_005847709.1

3. Isocitrate dehydrogenase (NADP), EC 1.1.1.42
   Isocitrate + NADP+ <-> 2-Oxoglutarate + CO2 + NADPH  (cytosol)
   Genes: WP_005844880.1

4. 2 oxoglutarate decarboxylase, EC 4.1.1.71
   2-Oxoglutarate + H+ -> CO2 + Succinic semialdehyde  (cytosol)
   Genes: WP_005846268.1

5. Fumarase, EC 4.2.1.2
   Fumarate + H2O <-> L-Malate  (cytosol)
   Genes: WP_005846147.1

Subsystem: Citric Acid Cycle